Lactobacillus rhamnosus strain LR5 (Tjmoutinho/Lactobacillus): Porphyrin and chlorophyll metabolism
Organism: Lacticaseibacillus rhamnosus
14 reactions and 3 genes.
The model file names no subsystems; reactions are grouped by the subsystem or pathway that their identifiers have in BiGG, VMH, KEGG or MetaCyc, so a group may be only a fragment of its pathway.

1. L-Glutamate:tRNA(Glu) ligase (AMP-forming) (rxn06937_c), EC 6.1.1.17, 6.1.1.24
   ATP + L-Glutamate + tRNA-Glu → PPi + AMP + H+ + L-Glutamyl-tRNA-Glu  (cytosol)
   Genes: 47715_._310_._peg_._2258

2. Coproporphyrinogen:oxygen oxidoreductase(decarboxylating) (rxn02303_c), EC 1.3.3.3
   O2 + 2 H+ + CoproporphyrinogenIII ⇌ 2 H2O + 2 CO2 + ProtoporphyrinogenIX  (cytosol)
   Genes: 47715_._310_._peg_._1525

3. protoheme ferro-lyase (protoporphyrin-forming) (rxn00224_c), EC 4.99.1.1
   Protoporphyrin + Fe2+ ⇌ Heme + 2 H+  (cytosol)
   Genes: 47715_._310_._peg_._1904

4. Uroporphyrinogen-III carboxy-lyase (rxn02288_c), EC 4.1.1.37
   4 CO2 + CoproporphyrinogenIII → 4 H+ + UroporphyrinogenIII  (cytosol)

5. S-Adenosyl-L-methionine:uroporphyrin-III C-methyltransferase (rxn02287_c), EC 2.1.1.107
   2 S-Adenosyl-L-methionine + UroporphyrinogenIII → 2 S-Adenosyl-homocysteine + H+ + Precorrin 2  (cytosol)

6. S-Adenosyl-L-methionine:uroporphyrin-III C-methyltransferase (rxn02774_c), EC 1.3.1.76
   NAD + Precorrin 2 → NADH + 2 H+ + Sirohydrochlorin  (cytosol)

7. S-Adenosyl-L-methionine:uroporphyrin-III C-methyltransferase (rxn02056_c), EC 4.99.1.4
   Sirohydrochlorin + Fe2+ → 2 H+ + Siroheme  (cytosol)

8. ATP:cobinamide Cobeta-adenosyltransferase (rxn05029_c), EC 2.5.1.17
   ATP + H+ + Cobinamide → Triphosphate + Adenosyl cobinamide  (cytosol)

9. rxn04413 (rxn04413_c), EC 2.7.1.156
   GTP + Adenosyl cobinamide → GDP + H+ + Adenosyl cobinamide phosphate  (cytosol)

10. Adenosyl cobinamide phosphate guanyltransferase (rxn03537_c), EC 2.7.7.62
   GTP + Adenosyl cobinamide phosphate → PPi + H+ + Adenosylcobinamide-GDP  (cytosol)

11. Adenosylcobalamin 5'-phosphate synthase (rxn03538_c), EC 2.7.8.26
   alpha-Ribazole + Adenosylcobinamide-GDP → H+ + GMP + Calomide  (cytosol)

12. Nicotinate-nucleotide:dimethylbenzimidazole phospho-D-ribosyltransferase (rxn02897_c), EC 2.4.2.21
   Nicotinate ribonucleotide + Dimethylbenzimidazole → H+ + Niacin + alpha-Ribazole 5'-phosphate  (cytosol)

13. alpha-ribazole 5-phosphate phosphatase (rxn03150_c), EC 3.1.3.73
   H2O + alpha-Ribazole 5'-phosphate → Phosphate + alpha-Ribazole  (cytosol)

14. Protoporphyrinogen-IX:oxygen oxidoreductase (rxn02304_c), EC 1.3.3.4
   6 H2O + 2 Protoporphyrin → 3 O2 + 2 ProtoporphyrinogenIX  (cytosol)

Genes: 47715_._310_._peg_._2258, 47715_._310_._peg_._1525, 47715_._310_._peg_._1904